AGORA2 Enterobacter timonensis DSM 101775: Glycolysis/gluconeogenesis
Organism: Enterobacter timonensis DSM 101775
40 reactions and 43 genes.

1. 6-phospho-beta-glucosidase (6PHBG), EC 3.2.1.86
   H2O + Salicin 6-phosphate -> 2-(Hydroxymethyl)phenol + D-Glucose 6-phosphate  (cytosol)
   Genes: BN3796_RS19210 or BN3796_RS04990 or BN3796_RS01520 or BN3796_RS05665

2. Glucose-6-Phosphate Isomerase (PGI), EC 5.3.1.9
   D-Glucose 6-phosphate <-> D-Fructose 6-phosphate  (cytosol)
   Genes: BN3796_RS02420

3. beta-D-Glucose 6-phosphate ketol-isomerase (G6PI3), EC 5.3.1.9
   beta-D-glucose 6-phosphate <-> D-Fructose 6-phosphate  (cytosol)
   Genes: BN3796_RS02420

4. Phosphofructokinase (PFK), EC 2.7.1.11
   ATP + D-Fructose 6-phosphate -> ADP + D-Fructose 1,6-bisphosphate + H+  (cytosol)
   Genes: BN3796_RS13465 or BN3796_RS00230

5. Fructose-Bisphosphate Aldolase (FBA), EC 4.1.2.13
   D-Fructose 1,6-bisphosphate <-> Dihydroxyacetone phosphate + Glyceraldehyde 3-phosphate  (cytosol)
   Genes: BN3796_RS04900 or BN3796_RS17795

6. Triose-Phosphate Isomerase (TPI), EC 5.3.1.1
   Dihydroxyacetone phosphate <-> Glyceraldehyde 3-phosphate  (cytosol)
   Genes: BN3796_RS00210

7. Glyceraldehyde-3-Phosphate Dehydrogenase (GAPD), EC 1.2.1.12, 1.2.1.59
   Glyceraldehyde 3-phosphate + NAD+ + phosphate <-> 3-Phospho-D-glyceroyl phosphate + H+ + NADH  (cytosol)
   Genes: BN3796_RS13235 or BN3796_RS15870

8. Acylphosphatase (ACYP), EC 3.6.1.7
   3-Phospho-D-glyceroyl phosphate + H2O -> 3-Phospho-D-glycerate + H+ + phosphate  (cytosol)
   Genes: BN3796_RS12440

9. Phosphoglycerate Kinase (PGK), EC 2.7.2.3
   3-Phospho-D-glycerate + ATP <-> 3-Phospho-D-glyceroyl phosphate + ADP  (cytosol)
   Genes: BN3796_RS04895

10. Phosphoglycerate Mutase (PGM), EC 5.4.2.1, 5.4.2.11, 5.4.2.12
   D-Glycerate 2-phosphate <-> 3-Phospho-D-glycerate  (cytosol)
   Genes: BN3796_RS01845 or (BN3796_RS11210 or BN3796_RS08350)

11. Fructose-Bisphosphatase (FBP), EC 3.1.3.11
   D-Fructose 1,6-bisphosphate + H2O -> D-Fructose 6-phosphate + phosphate  (cytosol)
   Genes: BN3796_RS00190 or BN3796_RS07525

12. Phosphoglucomutase (PGMT), EC 5.4.2.2, 5.4.2.5, 5.4.2.8
   D-Glucose 1-phosphate <-> D-Glucose 6-phosphate  (cytosol)
   Genes: BN3796_RS10965

13. Salicin 6 phosphate glucohydrolase (6PHBG2), EC 3.2.1.86
   H2O + Salicin 6-phosphate -> 2-(Hydroxymethyl)phenol + beta-D-glucose 6-phosphate  (cytosol)
   Genes: BN3796_RS01520 or BN3796_RS19210 or BN3796_RS04990 or BN3796_RS05665

14. phosphoglucomutase (PGMT2), EC 5.4.2.2
   beta D-Glucose 1-phosphate <-> beta-D-glucose 6-phosphate  (cytosol)
   Genes: BN3796_RS14325

15. Arbutin 6-phosphate glucohydrolase (AB6PGH), EC 3.2.1.86
   Arbutin 6-phosphate + H2O -> D-Glucose 6-phosphate + Hydroquinone  (cytosol)
   Genes: BN3796_RS05665 or BN3796_RS01520 or BN3796_RS19210 or BN3796_RS04990

16. Arbutin 6-phosphate glucohydrolase (AB6PGH2), EC 3.2.1.86
   Arbutin 6-phosphate + H2O -> beta-D-glucose 6-phosphate + Hydroquinone  (cytosol)
   Genes: BN3796_RS05665 or BN3796_RS19210 or BN3796_RS01520 or BN3796_RS04990

17. alcohol dehydrogenase (ethanol) (ALCD2x), EC 1.1.1.1, 1.1.1.71
   Ethanol + NAD+ <-> Acetaldehyde + H+ + NADH  (cytosol)
   Genes: BN3796_RS03730 or BN3796_RS14815 or BN3796_RS15925

18. Aldehyde Dehydrogenase (Acetaldehyde, NAD) (ALDD2x), EC 1.2.1.3, 1.2.1.5
   Acetaldehyde + H2O + NAD+ -> Acetate + 2 H+ + NADH  (cytosol)
   Genes: BN3796_RS06030

19. Acetyl Coenzyme A Synthetase (ACS), EC 6.2.1.1
   Acetate + ATP + CoA -> Acetyl-CoA + AMP + Diphosphate  (cytosol)
   Genes: BN3796_RS02700

20. pyruvate dehydrogenase (dihydrolipoamide) reversible (PDHbr), EC 2.3.1.12
   S-Acetyldihydrolipoamide + CoA <-> Acetyl-CoA + dihydrolipoamide  (cytosol)
   Genes: BN3796_RS08900

21. pyruvate dehydrogenase (dihydrolipoamide dehydrogenase) (PDHc), EC 1.8.1.4
   dihydrolipoamide + NAD+ -> H+ + lipoamide + NADH  (cytosol)
   Genes: BN3796_RS08905 or BN3796_RS08905

22. Aldehyde Dehydrogenase (Acetaldehyde, NADP) (ALDD2y), EC 1.2.1.-, 1.2.1.4, 1.2.1.5
   Acetaldehyde + H2O + NADP+ -> Acetate + 2 H+ + NADPH  (cytosol)
   Genes: BN3796_RS10405 or BN3796_RS04635 or BN3796_RS04665

23. Thiamin diphosphate carboxylase (THMPPC)
   Acetaldehyde + Thiamine diphosphate <-> Hydroxy ethyl Thiamin diphosphate  (cytosol)
   Genes: BN3796_RS18865

24. aldehyde dehydrogenase D glyceraldehyde NAD (ALDD8x)
   D-Glyceraldehyde + H2O + NAD+ -> D-glycerate + 2 H+ + NADH  (cytosol)
   Genes: BN3796_RS06030

25. 6-phospho-beta-glucosidase (BGLA1), EC 3.2.1.86
   6-Phospho-beta-D-glucosyl-(1,4)-D-glucose + H2O -> D-Glucose 6-phosphate + D-glucose  (cytosol)
   Genes: BN3796_RS05665 or BN3796_RS19210 or BN3796_RS04990 or BN3796_RS01520

26. aldose 1-epimerase (glucose), reversible (GALM1r), EC 5.1.3.3
   beta D-glucose <-> D-glucose  (cytosol)
   Genes: BN3796_RS11215

27. Hexokinase (D-Glucose:ATP) (HEX1), EC 2.7.1.1, 2.7.1.2
   ATP + D-glucose -> ADP + D-Glucose 6-phosphate + H+  (cytosol)
   Genes: BN3796_RS18855

28. Enolase (ENO), EC 4.2.1.11
   D-Glycerate 2-phosphate <-> H2O + Phosphoenolpyruvate  (cytosol)
   Genes: BN3796_RS05440

29. Pyruvate Kinase (PYK), EC 2.7.1.40
   ADP + H+ + Phosphoenolpyruvate -> ATP + Pyruvate  (cytosol)
   Genes: BN3796_RS13715 or BN3796_RS16620

30. L-Lactate Dehydrogenase (LDH_L), EC 1.1.1.27
   L-lactate + NAD+ <-> H+ + NADH + Pyruvate  (cytosol)
   Genes: BN3796_RS01880

31. phosphoenolpyruvate synthase (PPS), EC 2.7.9.2
   ATP + H2O + Pyruvate -> AMP + 2 H+ + Phosphoenolpyruvate + phosphate  (cytosol)
   Genes: BN3796_RS13575

32. GTP:Pyruvate O2-Phosphotransferase (r0122), EC 2.7.1.40
   GDP + H+ + Phosphoenolpyruvate -> GTP + Pyruvate  (cytosol)
   Genes: BN3796_RS13715 or BN3796_RS16620

33. CTP:Pyruvate O2-Phosphotransferase (r0153), EC 2.7.1.40
   CDP + H+ + Phosphoenolpyruvate -> CTP + Pyruvate  (cytosol)
   Genes: BN3796_RS16620 or BN3796_RS13715

34. UTP:Pyruvate O2-Phosphotransferase (r0165), EC 2.7.1.40
   H+ + Phosphoenolpyruvate + UDP -> Pyruvate + UTP  (cytosol)
   Genes: BN3796_RS13715 or BN3796_RS16620

35. DATP:Pyruvate O2-Phosphotransferase (r0280), EC 2.7.1.40
   dADP + H+ + Phosphoenolpyruvate -> dATP + Pyruvate  (cytosol)
   Genes: BN3796_RS13715 or BN3796_RS16620

36. DATP:Pyruvate O2-Phosphotransferase (r0413), EC 2.7.1.40
   dGDP + H+ + Phosphoenolpyruvate -> dGTP + Pyruvate  (cytosol)
   Genes: BN3796_RS13715 or BN3796_RS16620

37. fructose-1-phosphate kinase (FRUK), EC 2.7.1.56
   ATP + D-Fructose 1-phosphate -> ADP + D-Fructose 1,6-bisphosphate + H+  (cytosol)
   Genes: BN3796_RS18140

38. Glucose-1-phosphatase, irreversible (G1PPi)
   D-Glucose 1-phosphate + H2O -> D-glucose + phosphate  (cytosol)
   Genes: BN3796_RS12465 or BN3796_RS00450

39. glucose-1-phosphate adenylyltransferase (GLGC), EC 2.7.7.27
   ATP + D-Glucose 1-phosphate + H+ -> ADP alpha-D-glucoside(2-) + Diphosphate  (cytosol)
   Genes: BN3796_RS06890

40. Phosphofructokinase (PFK_2), EC 2.7.1.11
   ATP + D-Tagatose 6-phosphate -> ADP + H+ + D-Tagatose 1,6-biphosphate  (cytosol)
   Genes: BN3796_RS00230 or BN3796_RS13465